One subsystem of Lactobacillus ruminis strain DPC 6830 (Tjmoutinho/Lactobacillus), a genome-scale metabolic model of Ligilactobacillus ruminis: 3 reactions and 3 genes.
The model file names no subsystems; reactions are grouped by the subsystem or pathway that their identifiers have in BiGG, VMH, KEGG or MetaCyc, so a group may be only a fragment of its pathway.

1. glycine synthase, EC 1.4.4.2, 1.8.1.4, 2.1.2.10
   NAD + Glycine + Tetrahydrofolate <-> NADH + CO2 + NH3 + 5-10-Methylenetetrahydrofolate  (cytosol)
   Genes: 1623_._11_._peg_._1473

2. 2-Phosphoglycolate phosphohydrolase, EC 3.1.3.18
   H2O + 2-Phosphoglycolate -> Phosphate + Glycolate  (cytosol)
   Genes: 1623_._11_._peg_._562

3. hydroxypyruvate carboxy-lyase (glycolaldehyde-forming), EC 4.1.1.40
   H+ + Hydroxypyruvate <-> CO2 + Glycolaldehyde  (cytosol)
   Genes: 1623_._11_._peg_._1646

Genes: 1623_._11_._peg_._1473, 1623_._11_._peg_._562, 1623_._11_._peg_._1646

Subsystem: Glyoxylate and dicarboxylate metabolism